One subsystem of Sinorhizobium_meliloti_1021_SEED_model (diCenzo-GC/S_meliloti_TnSeq_redundancy), a genome-scale metabolic model of Sinorhizobium meliloti 1021: 20 reactions and 33 genes.
The model file names no subsystems; reactions are grouped by the subsystem or pathway that their identifiers have in BiGG, VMH, KEGG or MetaCyc, so a group may be only a fragment of its pathway.

reaction | equation | compartment | EC | gene rule | PMID
2-Deoxy-D-ribose 1-phosphate 1,5-phosphomutase | deoxyribose-1-phosphate <=> deoxyribose-5-phosphate | cytosol_0 | 5.4.2.7 | smc04119 | -
Deoxyribokinase | deoxyribose-5-phosphate + ADP <=> ATP + Thyminose | cytosol_0 | 2.7.1.15 | smc04124 | -
2-Deoxy-D-ribose-5-phosphate acetaldehyde-lyase | deoxyribose-5-phosphate <=> Glyceraldehyde3-phosphate + Acetaldehyde | cytosol_0 | 4.1.2.4 | smc02333 or smb21300 | -
Sedoheptulose-7-phosphate:D-glyceraldehyde-3-phosphate | Sedoheptulose7-phosphate + Glyceraldehyde3-phosphate <=> D-Xylulose5-phosphate + ribose-5-phosphate | cytosol_0 | 2.2.1.1 | (smc03978 or smb20200 or smc02342) or smc00269 or smc00270 | -
ATP:D-ribose 5-phosphotransferase | D-Ribose + ATP <=> ADP + ribose-5-phosphate | cytosol_0 | 2.7.1.15 | smc01103 | -
ATP:D-ribose-5-phosphate pyrophosphotransferase | ATP + ribose-5-phosphate <=> AMP + PRPP | cytosol_0 | 2.7.6.1 | smc02686 | -
D-Ribose-5-phosphate ketol-isomerase | ribose-5-phosphate <=> D-Ribulose5-phosphate | cytosol_0 | 5.3.1.6 | (smc01613 or smb20371) or smc00152 | -
D-Ribulose-5-phosphate 3-epimerase | D-Ribulose5-phosphate <=> D-Xylulose5-phosphate | cytosol_0 | 5.1.3.1 | smc00511 or smb20195 | -
D-Xylulose 5-phosphate D-glyceraldehyde-3-phosphate-lyase | H+ + Phosphate + D-Xylulose5-phosphate => Glyceraldehyde3-phosphate + Acetylphosphate + H2O | cytosol_0 | 4.1.2.9 | sma1084 or smc04146 | -
Sedoheptulose-7-phosphate:D-glyceraldehyde-3-phosphate | Sedoheptulose7-phosphate + Glyceraldehyde3-phosphate <=> D-Erythrose4-phosphate + D-fructose-6-phosphate | cytosol_0 | 2.2.1.2 | smc02495 | -
2-dehydro-3-deoxy-D-gluconate-6-phosphate | 2-Keto-3-deoxy-6-phosphogluconate <=> Glyceraldehyde3-phosphate + Pyruvate | cytosol_0 | 4.1.2.14 | smc02043 or smc03153 | -
D-Ribose 1,5-phosphomutase | Ribose 1-phosphate <=> ribose-5-phosphate | cytosol_0 | 5.4.2.7 | smc04119 | -
beta-D-Glucose-6-phosphate:NADP+ 1-oxoreductase | NADP + beta-D-Glucose 6-phosphate <=> H+ + 6-phospho-D-glucono-1-5-lactone + NADPH | cytosol_0 | 1.1.1.49 | smc03070 | -
6-Phospho-D-glucono-1,5-lactone lactonohydrolase | H2O + 6-phospho-D-glucono-1-5-lactone => H+ + 6-Phospho-D-gluconate | cytosol_0 | 3.1.1.31 | smc03069 | -
6-Phospho-D-gluconate hydro-lyase | 6-Phospho-D-gluconate => H2O + 2-Keto-3-deoxy-6-phosphogluconate | cytosol_0 | 4.2.1.12 | smc03068 or sma0235 | -
ATP:2-dehydro-3-deoxy-D-gluconate 6-phosphotransferase | 2-keto-3-deoxygluconate + ATP <=> 2-Keto-3-deoxy-6-phosphogluconate + ADP | cytosol_0 | 2.7.1.45 | smc01531 | -
6-Phospho-D-gluconate:NADP+ 2-oxidoreductase (decarboxylating) | NADP + 6-Phospho-D-gluconate => CO2 + D-Ribulose5-phosphate + NADPH | cytosol_0 | 1.1.1.44 | smc04262 | -
ATP:D-Gluconate 6-phosphotransferase | ATP + GLCN <=> 6-Phospho-D-gluconate + ADP | cytosol_0 | 2.7.1.12 | smb21119 or smb21355 | -
D-Glucono-1,5-lactone lactonohydrolase | H2O + Gluconolactone => H+ + GLCN | cytosol_0 | 3.1.1.17 | sma0196 or smb20453 | -
D-gluconate hydro-lyase | GLCN => 2-keto-3-deoxygluconate + H2O | cytosol_0 | 4.2.1.39 | sma0064 or smb20510 | -

Genes: smc03978, smb20200, smc02342, smc00269, smc00270, smc02495, smc00511, smb20195, smc04119, smc03070, smc03068, sma0235, smc01103, smc02043, smc03153, sma0196, smb20453, smc04124, smc01531, sma0064, smb20510, sma1084, smc04146, smc02686, smc01613, smb20371, smc00152, smc02333, smb21300, smc04262, smb21119, smb21355, smc03069

Subsystem: Pentose phosphate pathway